Glutamate metabolism in Helicobacter pylori Hp H 27
Subsystem of AGORA2 Helicobacter pylori Hp H 27, a genome-scale metabolic model of Helicobacter pylori Hp H 27, version 2.01. It holds 7 reactions and 8 genes.
Reactions are grouped by the subsystem they have in other AGORA2 strains.

1. glutamate racemase, EC 5.1.1.3
   D-Glutamate <-> L-glutamate  (cytoplasm)
   Genes: 992040.3.1155.peg
   MetaNetX MNXR31606

2. ATP:L-glutamate 1-phosphotransferase
   ATP + L-glutamate + H+ <-> ADP + L-Glutamyl 1-phosphate  (cytoplasm)
   Genes: AYS45_RS02950 or WP_000880053.1

3. Glutamine Synthetase, EC 6.3.1.2
   ATP + L-glutamate + Ammonium -> ADP + L-glutamine + H+ + phosphate  (cytoplasm)
   Genes: 992040.3.1147_18.peg
   Rhea 16172; KEGG R00253; MetaNetX MNXR100024

4. Glutamate Decarboxylase, EC 4.1.1.15
   L-glutamate + H+ -> 4-Aminobutanoate + CO2  (cytoplasm)
   Genes: WP_001158589.1 or AYS45_RS02505
   Rhea 17788; KEGG R00261; MetaNetX MNXR95942

5. glutamate dehydrogenase (NADP), EC 1.4.1.4
   L-glutamate + H2O + NADP+ <-> 2-Oxoglutarate + H+ + NADPH + Ammonium  (cytoplasm)
   Genes: 992040.3.478_8.peg
   MetaNetX MNXR82980

6. 1-pyrroline-5-carboxylate dehydrogenase, EC 1.5.1.12
   1-Pyrroline-5-carboxylate + 2 H2O + NAD+ -> L-glutamate + H+ + NADH  (cytoplasm)
   Genes: AYS45_RS01270
   MetaNetX MNXR69619

7. 1-pyrroline-5-carboxylate dehydrogenase, EC 1.5.1.12
   L-Glutamate 5-semialdehyde + H2O + NAD+ -> L-glutamate + 2 H+ + NADH  (cytoplasm)
   Genes: AYS45_RS01270
   MetaNetX MNXR32297

Genes: AYS45_RS02950, WP_000880053.1, 992040.3.1147_18.peg, WP_001158589.1, AYS45_RS02505, 992040.3.478_8.peg, 992040.3.1155.peg, AYS45_RS01270